Pyrimidine catabolism in Streptococcus agalactiae CCUG 37737
Subsystem of AGORA2 Streptococcus agalactiae CCUG 37737, a genome-scale metabolic model of Streptococcus agalactiae CCUG 37737, version 2.01. It holds 12 reactions and 13 genes.

1. ATP:2-deoxy-5-hydroxymethylcytidine-5-diphosphate phosphotransferase
   2-Deoxy-5-hydroxymethylcytidine-5-diphosphate + ATP <=> 2-Deoxy-5-hydroxymethylcytidine-5-triphosphate + ADP  (cytosol)
   Genes: WP_000438314.1

2. dCMP deaminase irreversible
   dCMP + H2O + H+ => dUMP + Ammonium  (cytosol)
   Genes: SAG0060_RS118195

3. 5-Nucleotidase (dUMP), EC 3.1.3.5, 3.1.3.89
   dUMP + H2O => Deoxyuridine + phosphate  (cytosol)
   Genes: SAG0060_RS119765

4. dCTP aminohydrolase (dUMP-forming)
   dCTP + 2 H2O => dUMP + Ammonium + Diphosphate  (cytosol)
   Genes: SAG0060_RS113310 or WP_000526762.1

5. DUTP Diphosphatase, EC 3.6.1.-, 3.6.1.23, 3.6.1.9
   dUTP + H2O => dUMP + H+ + Diphosphate  (cytosol)
   Genes: (SAG0060_RS116465 or WP_000049186.1) or (WP_000905327.1 or SAG0060_RS116330)

6. 5-Nucleotidase (UMP), EC 3.1.3.5
   H2O + UMP => phosphate + Uridine  (cytosol)
   Genes: SAG0060_RS119765

7. Pyrimidine-Nucleoside Phosphorylase (Uracil), EC 2.4.2.2, 2.4.2.3
   phosphate + Uridine <=> alpha-D-Ribose 1-phosphate + uracil  (cytosol)
   Genes: SAG0060_RS117145 or udp [WP_001182060.1] or SAG0060_RS119105

8. 5-Nucleotidase (dCMP), EC 3.1.3.5, 3.1.3.89
   dCMP + H2O => Deoxycytidine + phosphate  (cytosol)
   Genes: SAG0060_RS119765

9. Deoxycytidine Deaminase, EC 3.5.4.5
   Deoxycytidine + H2O + H+ => Deoxyuridine + Ammonium  (cytosol)
   Genes: (SAG0060_RS113310 or WP_000526762.1) or SAG0060_RS113615

10. 5-Nucleotidase (CMP), EC 3.1.3.5, 3.1.3.91
   CMP + H2O => Cytidine + phosphate  (cytosol)
   Genes: SAG0060_RS119765

11. Cytidine Deaminase, EC 3.5.4.5
   Cytidine + H2O + H+ => Ammonium + Uridine  (cytosol)
   Genes: (SAG0060_RS113310 or WP_000526762.1) or SAG0060_RS113615

12. 5-Nucleotidase (dTMP), EC 3.1.3.35, 3.1.3.5, 3.1.3.89
   dTMP + H2O => phosphate + Thymidine  (cytosol)
   Genes: SAG0060_RS119765